Pentose phosphate pathway in Leptothrix cholodnii (strain ATCC 51168 / LMG 8142 / SP-6)
Subsystem of Path2Models BMID000000140381, a genome-scale metabolic model of Leptothrix cholodnii (strain ATCC 51168 / LMG 8142 / SP-6). It holds 32 reactions and 59 genes.
The model assigns no subsystems; reactions are grouped by the KEGG pathway of their KEGG reaction, so a group may be only a fragment of its pathway. Arrows are two-way because the pipeline did not curate directions.

1. D-fructose-1,6-bisphosphate D-glyceraldehyde-3-phosphate-lyase (glycerone-phosphate-forming) (MNXR2184_i), EC 4.1.2.13
   D-fructofuranose 1,6-bisphosphate(4-) <-> D-glyceraldehyde 3-phosphate + glycerone phosphate  (intracellular)
   Genes: Lcho_0361 or Lcho_0886 or Lcho_3751 or MetaCyc_GHYL_366_MONOMER or MetaCyc_GHYL_3799_MONOMER

2. 2-dehydro-3-deoxy-D-gluconate-6-phosphate D-glyceraldehyde-3-phosphate-lyase (MNXR1488_i), EC 4.1.2.-, 4.1.2.14
   pyruvate + D-glyceraldehyde 3-phosphate <-> 2-dehydro-3-deoxy-6-phosphonato-D-gluconate(3-)  (intracellular)
   Genes: Lcho_2918 or MetaCyc_GHYL_2965_MONOMER

3. ATP:2-dehydro-3-deoxy-D-gluconate 6-phosphotransferase (MNXR1485_i), EC 2.7.1.45
   H(+) + 2-dehydro-3-deoxy-6-phosphonato-D-gluconate(3-) + ADP <-> ATP + 2-dehydro-3-deoxy-D-gluconate  (intracellular)
   Genes: Lcho_2477

4. 6-Phospho-D-gluconate hydro-lyase(2-dehydro-3-deoxy-6-phospho-D-gluconate-forming) (MNXR1874_i), EC 4.2.1.12
   H2O + 2-dehydro-3-deoxy-6-phosphonato-D-gluconate(3-) <-> 6-phosphonatooxy-D-gluconate  (intracellular)
   Genes: Lcho_2919 or MetaCyc_GHYL_2966_MONOMER

5. ATP:D-Gluconate 6-phosphotransferase (MNXR2794_i), EC 2.7.1.12
   H(+) + 6-phosphonatooxy-D-gluconate + ADP <-> ATP + D-gluconate  (intracellular)
   Genes: Lcho_0327

6. D-Glucono-1,5-lactone lactonohydrolase (MNXR5689_i), EC 3.1.1.17
   H2O + D-glucono-1,5-lactone <-> H(+) + D-gluconate  (intracellular)
   Genes: Lcho_0714 or Lcho_1111 or MetaCyc_GHYL_1128_MONOMER

7. D-gluconate:NADP+ 2-oxidoreductase (MNXR6884_i), EC 1.1.1.215
   H(+) + 2-dehydro-D-gluconate + NADPH <-> D-gluconate + NADP(+)  (intracellular)
   Genes: Lcho_1989

8. D-Gluconate:(acceptor) 2-oxidoreductase (MNXR59281_i), EC 1.1.99.3
   H(+) + D-gluconate + FAD <-> H(+) + FADH2 + 2-dehydro-D-gluconate  (intracellular)
   Genes: Lcho_1989

9. ATP:2-dehydro-D-gluconate 6-phosphate (MNXR8260_i), EC 2.7.1.13
   H(+) + 6-phospho-2-dehydro-D-gluconate(3-) + ADP <-> ATP + 2-dehydro-D-gluconate  (intracellular)

10. D-glucose-6-phosphate:NADP+ 1-oxidoreductase (MNXR2456_i), EC 1.1.1.49
   H(+) + 6-O-phosphono-D-glucono-1,5-lactone + NADPH <-> NADP(+) + beta-D-glucose 6-phosphate(2-)  (intracellular)
   Genes: Lcho_3387 or MetaCyc_GHYL_3434_MONOMER

11. alpha-D-Glucose 6-phosphate ketol-isomerase (MNXR6501_i), EC 5.1.3.15, 5.3.1.9
   alpha-D-glucose 6-phosphate(2-) <-> beta-D-glucose 6-phosphate(2-)  (intracellular)
   Genes: Lcho_3385 or Lcho_3975

12. D-glyceraldehyde 3-phosphate:NADP+ oxidoreductase (MNXR6972_i), EC 1.2.1.9
   H2O + NADP(+) + D-glyceraldehyde 3-phosphate <-> 2 H(+) + 3-phospho-D-glycerate + NADPH  (intracellular)
   Genes: Lcho_1817

13. 6-phospho-D-gluconate:NADP+ 2-oxidoreductase (MNXR4191_i), EC 1.1.1.43
   H(+) + 6-phospho-2-dehydro-D-gluconate(3-) + NADPH <-> 6-phosphonatooxy-D-gluconate + NADP(+)  (intracellular)
   Genes: MetaCyc_GHYL_3682_MONOMER

14. 6-phospho-D-gluconate:NADP+ 2-oxidoreductase (decarboxylating) (MNXR2793_i), EC 1.1.1.-, 1.1.1.44
   CO(2) + D-ribulose 5-phosphate(2-) + NADPH <-> 6-phosphonatooxy-D-gluconate + NADP(+)  (intracellular)
   Genes: MetaCyc_GHYL_3682_MONOMER or MetaCyc_GHYL_1655_MONOMER

15. 6-Phospho-D-glucono-1,5-lactone lactonohydrolase (MNXR4190_i), EC 3.1.1.31
   H2O + 6-O-phosphono-D-glucono-1,5-lactone <-> H(+) + 6-phosphonatooxy-D-gluconate  (intracellular)
   Genes: MetaCyc_GHYL_3434_MONOMER

16. beta-D-Glucose:NADP+ 1-oxoreductase (MNXR6068_i), EC 1.1.1.119, 1.1.1.47
   H(+) + D-glucono-1,5-lactone + NADPH <-> beta-D-glucose + NADP(+)  (intracellular)
   Genes: MetaCyc_GHYL_3425_MONOMER

17. Sedoheptulose-7-phosphate:D-glyceraldehyde-3-phosphate glycolaldehyde transferase (MNXR56324_i), EC 2.2.1.1
   sedoheptulose 7-phosphate(2-) + D-glyceraldehyde 3-phosphate <-> D-xylulose 5-phosphate(2-) + D-ribose 5-phosphate  (intracellular)
   Genes: Lcho_0220 or Lcho_0412 or Lcho_3753 or Lcho_4274 or Lcho_4275 or MetaCyc_GHYL_220_MONOMER or MetaCyc_GHYL_417_MONOMER or MetaCyc_GHYL_3801_MONOMER

18. ATP:D-ribose-5-phosphate diphosphotransferase (MNXR55861_i), EC 2.7.6.1
   H(+) + AMP + 5-phosphoribosyl diphosphate <-> ATP + D-ribose 5-phosphate  (intracellular)
   Genes: Lcho_2496 or Lcho_3498 or MetaCyc_GHYL_2533_MONOMER or MetaCyc_GHYL_3546_MONOMER

19. D-ribose-5-phosphate aldose-ketose-isomerase (MNXR55894_i), EC 5.3.1.20, 5.3.1.6
   D-ribulose 5-phosphate(2-) <-> D-ribose 5-phosphate  (intracellular)
   Genes: Lcho_0410 or Lcho_1056 or MetaCyc_GHYL_1073_MONOMER

20. D-Ribose 1,5-phosphomutase (MNXR55844_i), EC 5.4.2.2, 5.4.2.7
   alpha-D-ribose 1-phosphate(2-) <-> D-ribose 5-phosphate  (intracellular)
   Genes: Lcho_1888

21. D-Ribulose-5-phosphate 3-epimerase (MNXR4653_i), EC 5.1.3.1
   D-xylulose 5-phosphate(2-) <-> D-ribulose 5-phosphate(2-)  (intracellular)
   Genes: Lcho_3756 or Lcho_3899 or MetaCyc_GHYL_3804_MONOMER or MetaCyc_GHYL_3952_MONOMER

22. D-Fructose 6-phosphate:D-glyceraldehyde-3-phosphate glycolaldehyde transferase (MNXR35646_i), EC 2.2.1.1
   D-xylulose 5-phosphate(2-) + D-erythrose 4-phosphate(2-) <-> D-glyceraldehyde 3-phosphate + beta-D-fructofuranose 6-phosphate(2-)  (intracellular)
   Genes: Lcho_0220 or Lcho_0412 or Lcho_3753 or Lcho_4274 or Lcho_4275 or MetaCyc_GHYL_220_MONOMER or MetaCyc_GHYL_417_MONOMER or MetaCyc_GHYL_3801_MONOMER

23. sedoheptulose-7-phosphate:D-glyceraldehyde-3-phosphate glyceronetransferase (MNXR35645_i), EC 2.2.1.2
   D-erythrose 4-phosphate(2-) + beta-D-fructofuranose 6-phosphate(2-) <-> sedoheptulose 7-phosphate(2-) + D-glyceraldehyde 3-phosphate  (intracellular)
   Genes: Lcho_0935 or Lcho_3386 or MetaCyc_GHYL_945_MONOMER or MetaCyc_GHYL_3433_MONOMER

24. 2-deoxy-D-ribose-5-phosphate acetaldehyde-lyase (D-glyceraldehyde-3-phosphate-forming) (MNXR1794_i), EC 4.1.2.4
   D-glyceraldehyde 3-phosphate + acetaldehyde <-> 2-deoxy-D-ribofuranose 5-phosphate(2-)  (intracellular)
   Genes: MetaCyc_GHYL_895_MONOMER

25. 2-deoxy-D-ribose 1-phosphate 1,5-phosphomutase (MNXR4396_i), EC 5.4.2.7
   2-deoxy-alpha-D-ribose 1-phosphate(2-) <-> 2-deoxy-D-ribofuranose 5-phosphate(2-)  (intracellular)

26. ATP:D-fructose-6-phosphate 1-phosphotransferase (MNXR39694_i), EC 2.7.1.11
   H(+) + D-fructofuranose 1,6-bisphosphate(4-) + ADP <-> ATP + beta-D-fructofuranose 6-phosphate(2-)  (intracellular)
   Genes: Lcho_0041 or Lcho_3976 or Lcho_1763 or Lcho_3755 or MetaCyc_GHYL_41_MONOMER or MetaCyc_GHYL_4029_MONOMER

27. D-Fructose-1,6-bisphosphate 1-phosphohydrolase (MNXR39683_i), EC 3.1.3.11
   H2O + D-fructofuranose 1,6-bisphosphate(4-) <-> beta-D-fructofuranose 6-phosphate(2-) + phosphate  (intracellular)
   Genes: Lcho_1763 or Lcho_3755 or Lcho_0041 or Lcho_3976 or MetaCyc_GHYL_1790_MONOMER or MetaCyc_GHYL_3803_MONOMER

28. alpha-D-Glucose 6-phosphate ketol-isomerase (MNXR35757_i), EC 5.3.1.9
   beta-D-fructofuranose 6-phosphate(2-) <-> alpha-D-glucose 6-phosphate(2-)  (intracellular)
   Genes: Lcho_3385 or MetaCyc_GHYL_3432_MONOMER

29. ADP:D-fructose-6-phosphate 1-phosphotransferase (MNXR39702_i), EC 2.7.1.146
   H(+) + AMP + D-fructofuranose 1,6-bisphosphate(4-) <-> ADP + beta-D-fructofuranose 6-phosphate(2-)  (intracellular)
   Genes: Lcho_0041 or Lcho_1763 or Lcho_3755 or Lcho_3976

30. ATP:(R)-glycerate 2-phosphotransferase (MNXR2757_i), EC 2.7.1.165, 2.7.1.31
   H(+) + 2-phospho-D-glycerate + ADP <-> D-glycerate + ATP  (intracellular)
   Genes: MetaCyc_GHYL_1149_MONOMER or MetaCyc_GHYL_3223_MONOMER

31. glyceraldehyde ferredoxin oxidoreductase (MNXR18225_i), EC 1.2.7.5
   H(+) + reduced ferredoxin + D-glycerate <-> oxidized ferredoxin + H2O + D-glyceraldehyde  (intracellular)
   Genes: Lcho_1817

32. D-glucose:acceptor 1-oxidoreductase (MNXR56635_i), EC 1.1.99.10, 1.1.99.35
   AH2 + D-glucono-1,5-lactone <-> D-glucopyranose + an oxidized electron acceptor  (intracellular)
   Genes: MetaCyc_GHYL_3425_MONOMER

Genes: Lcho_0361, Lcho_0886, Lcho_3751, MetaCyc_GHYL_366_MONOMER, MetaCyc_GHYL_3799_MONOMER, Lcho_0041, Lcho_3976, Lcho_1763, Lcho_3755, MetaCyc_GHYL_41_MONOMER, MetaCyc_GHYL_4029_MONOMER, MetaCyc_GHYL_1790_MONOMER, MetaCyc_GHYL_3803_MONOMER, Lcho_3385, MetaCyc_GHYL_3432_MONOMER, Lcho_3975, Lcho_2918, MetaCyc_GHYL_2965_MONOMER, Lcho_2496, Lcho_3498, MetaCyc_GHYL_2533_MONOMER, MetaCyc_GHYL_3546_MONOMER, Lcho_0220, Lcho_0412, Lcho_3753, Lcho_4274, Lcho_4275, MetaCyc_GHYL_220_MONOMER, MetaCyc_GHYL_417_MONOMER, MetaCyc_GHYL_3801_MONOMER, Lcho_0410, Lcho_1056, MetaCyc_GHYL_1073_MONOMER, Lcho_3756, Lcho_3899, MetaCyc_GHYL_3804_MONOMER, MetaCyc_GHYL_3952_MONOMER, Lcho_3387, MetaCyc_GHYL_3434_MONOMER, Lcho_2477, Lcho_2919, MetaCyc_GHYL_2966_MONOMER, Lcho_0327, Lcho_0714, Lcho_1111, MetaCyc_GHYL_1128_MONOMER, Lcho_0935, Lcho_3386, MetaCyc_GHYL_945_MONOMER, MetaCyc_GHYL_3433_MONOMER, Lcho_1888, Lcho_1817, Lcho_1989, MetaCyc_GHYL_1149_MONOMER, MetaCyc_GHYL_3223_MONOMER, MetaCyc_GHYL_895_MONOMER, MetaCyc_GHYL_3682_MONOMER, MetaCyc_GHYL_1655_MONOMER, MetaCyc_GHYL_3425_MONOMER